490.6 (emmamglass/PATHGENN): Amino sugar and nucleotide sugar metabolism
Organism: Neisseria sicca
11 reactions and 12 genes.
The model file names no subsystems; reactions are grouped by the subsystem or pathway that their identifiers have in BiGG, VMH, KEGG or MetaCyc, so a group may be only a fragment of its pathway.
Identifiers like nsi:A6J88_00515 are KEGG genes, often of other species, which seem to stand in for this genome's matching genes.

1. chitobiose N-acetylglucosaminohydrolase (rxn15005_c), EC 3.2.1.52
   Chitobiose + H2O <-> 2 N-Acetyl-beta-D-glucosamine  (cytosol)
   Genes: nsi:A6J88_00515 or gdj:Gdia_1396 or koa:H3L93_07785

2. Phosphoglucosamine Mutase (rxn32450_c), EC 5.4.2.10
   D-Glucosamine phosphate <-> D-Glucosamine1-phosphate  (cytosol)
   Genes: nsi:A6J88_06320

3. Glucosamine-1-Phosphate N-Acetyltransferase (rxn30020_c), EC 2.3.1.157
   Acetyl-CoA + D-Glucosamine1-phosphate -> CoA + H+ + N-Acetyl-D-glucosamine1-phosphate  (cytosol)
   Genes: nsi:A6J88_03390

4. Udp-N-Acetylglucosamine Diphosphorylase (rxn30068_c), EC 2.7.7.23
   N-Acetyl-D-glucosamine1-phosphate + UTP <-> PPi + UDP-N-acetylglucosamine  (cytosol)
   Genes: nsi:A6J88_03390

5. Udp-N-Acetylglucosamine Hydro-Lyase (Inverting; Udp-2-Acetamido-2,6-Dideoxy-Beta-L-Arabino-Hexos-4-Ulose-Forming) (rxn16543_c), EC 4.2.1.115
   UDP-N-acetylglucosamine -> UDP-2-acetamido-2,6-dideoxy-beta-L-arabino-4-hexulose + H2O  (cytosol)
   Genes: halp:DOS48_05285

6. Phosphoenolpyruvate:Udp-N-Acetyl-D-Glucosamine 1-Carboxyvinyl-Transferase (rxn00461_c), EC 2.5.1.7
   UDP-N-acetylglucosamine + Phosphoenolpyruvate -> UDP-N-acetylglucosamine enolpyruvate + Phosphate  (cytosol)
   Genes: nsi:A6J88_03500 or mpli:E1742_16830

7. UDP-N-acetylmuramate:NADP+ oxidoreductase (rxn02285_c), EC 1.1.1.158, 1.3.1.98
   NADP + UDP-MurNAc <-> NADPH + H+ + UDP-N-acetylglucosamine enolpyruvate  (cytosol)
   Genes: nsi:A6J88_12650

8. UDP-N-acetylmuramate:NADP+ oxidoreductase (rxn02284_c), EC 1.1.1.158, 1.3.1.98
   UDP-MurNAc + NAD <-> NADH + H+ + UDP-N-acetylglucosamine enolpyruvate  (cytosol)
   Genes: nsi:A6J88_12650

9. UDP-N-acetyl-D-glucosamine:NAD+ 6-oxidoreductase (rxn00298_c), EC 1.1.1.136
   H2O + 2 NAD + UDP-N-acetylglucosamine <-> UDP-N-acetyl-D-glucosaminouronate + 2 NADH + 3 H+  (cytosol)
   Genes: nsi:A6J88_04790

10. CDP-4-dehydro-3,6-dideoxy-D-glucose:NAD+ 3-oxydoreductase (rxn02432_c), EC 1.17.1.1
   CDP-4-dehydro-3,6-dideoxy-D-glucose + H2O + NAD <-> CDP-4-dehydro-6-deoxy-D-glucose + NADH + H+  (cytosol)
   Genes: nsi:A6J88_09775 or xyk:GT347_11680

11. CDP-4-dehydro-3,6-dideoxy-D-glucose:NADP+ 3-oxydoreductase (rxn02433_c), EC 1.17.1.1
   H2O + NADP + CDP-4-dehydro-3,6-dideoxy-D-glucose <-> NADPH + H+ + CDP-4-dehydro-6-deoxy-D-glucose  (cytosol)
   Genes: nsi:A6J88_09775 or xyk:GT347_11680